Saccharomyces cerevisiae S288c (matthiaskoenig/cy3sbml): Sterol Biosynthesis
Organism: Saccharomyces cerevisiae S288C
7 reactions and 5 genes.
The model file names no subsystems; reactions are grouped by the subsystem or pathway that their identifiers have in BiGG, VMH, KEGG or MetaCyc, so a group may be only a fragment of its pathway.

1. R Hydroxymethylglutaryl CoA - reductase, EC 1.1.1.34
   M-R-Mevalonate - + 2 NADP+ + CoA ⇌ 2 H+ + 2 NADPH + M Hydroxymethylglutaryl CoA -  (cytosol)
   Genes: HMG2 or HMG1

2. R mevalonate - kinase-atp, EC 2.7.1.36
   M-R-Mevalonate - + ATP → H+ + ADP + M-R-5 Phosphomevalonate -  (cytosol)
   Genes: ERG12

3. R phosphomevalonate - kinase, EC 2.7.4.2
   ATP + M-R-5 Phosphomevalonate - → M-R-5 Diphosphomevalonate - + ADP  (cytosol)
   Genes: ERG8

4. R diphosphomevalonate - decarboxylase, EC 4.1.1.33
   M-R-5 Diphosphomevalonate - + ATP → Phosphate + ADP + Isopentenyl diphosphate + CO2  (cytosol)
   Genes: MVD1

5. R mevalonate - kinase-ctp, EC 2.7.1.36
   M-R-Mevalonate - + CTP → CDP + H+ + M-R-5 Phosphomevalonate -  (cytosol)
   Genes: ERG12

6. R mevalonate - kinase-gtp, EC 2.7.1.36
   M-R-Mevalonate - + GTP → H+ + M-R-5 Phosphomevalonate - + GDP  (cytosol)
   Genes: ERG12

7. R mevalonate - kinase-utp, EC 2.7.1.36
   UTP + M-R-Mevalonate - → UDP + H+ + M-R-5 Phosphomevalonate -  (cytosol)
   Genes: ERG12

Genes: MVD1, HMG2, HMG1, ERG12, ERG8